One subsystem of Carnobacterium_maltaromaticum_S39_bc39_testmultiplegenomes (TheMEMOLab/SalmonMicrobialGenomeAtlas_SMGA), a genome-scale metabolic model of Carnobacterium maltaromaticum: 7 reactions and 18 genes.

reaction | equation | compartment | EC | gene rule | PMID
b-galactosidase | H2O + Lactose → D-Galactose + D-glucose | cytosol | 3.2.1.108, 3.2.1.23 | Carnobacterium_maltaromaticum_S39_bc39__testmultiplegenomes.RAST.CDS.1064 or Carnobacterium_maltaromaticum_S39_bc39__testmultiplegenomes.RAST.CDS.1068 or Carnobacterium_maltaromaticum_S39_bc39__testmultiplegenomes.RAST.CDS.1066 or Carnobacterium_maltaromaticum_S39_bc39__testmultiplegenomes.RAST.CDS.1069 or Carnobacterium_maltaromaticum_S39_bc39__testmultiplegenomes.RAST.CDS.1065 | -
Galactokinase | ATP + D-Galactose → ADP + D-galactopyranose 1-phosphate + H+ | cytosol | - | Carnobacterium_maltaromaticum_S39_bc39__testmultiplegenomes.RAST.CDS.1046 | -
Galactose-1-Phosphate Uridylyltransferase | D-galactopyranose 1-phosphate + H+ + UTP ⇌ Diphosphate + UDP-D-galactose(2-) | cytosol | 2.7.7.10, 2.7.7.64 | Carnobacterium_maltaromaticum_S39_bc39__testmultiplegenomes.RAST.CDS.1051 or Carnobacterium_maltaromaticum_S39_bc39__testmultiplegenomes.RAST.CDS.1050 or Carnobacterium_maltaromaticum_S39_bc39__testmultiplegenomes.RAST.CDS.1049 | -
UDPglucose 4-Epimerase | UDPglucose ⇌ UDP-D-galactose(2-) | cytosol | 5.1.3.2 | Carnobacterium_maltaromaticum_S39_bc39__testmultiplegenomes.RAST.CDS.211 or Carnobacterium_maltaromaticum_S39_bc39__testmultiplegenomes.RAST.CDS.4209 or Carnobacterium_maltaromaticum_S39_bc39__testmultiplegenomes.RAST.CDS.1048 or Carnobacterium_maltaromaticum_S39_bc39__testmultiplegenomes.RAST.CDS.3803 or Carnobacterium_maltaromaticum_S39_bc39__testmultiplegenomes.RAST.CDS.1047 | -
UDPglucose-Hexose-1-Phosphate Uridylyltransferase | D-galactopyranose 1-phosphate + UDPglucose ⇌ D-Glucose 1-phosphate + UDP-D-galactose(2-) | cytosol | 2.7.7.12 | Carnobacterium_maltaromaticum_S39_bc39__testmultiplegenomes.RAST.CDS.1050 or Carnobacterium_maltaromaticum_S39_bc39__testmultiplegenomes.RAST.CDS.1051 or Carnobacterium_maltaromaticum_S39_bc39__testmultiplegenomes.RAST.CDS.1049 | -
UTP-Glucose-1-Phosphate Uridylyltransferase | D-Glucose 1-phosphate + H+ + UTP ⇌ Diphosphate + UDPglucose | cytosol | - | Carnobacterium_maltaromaticum_S39_bc39__testmultiplegenomes.RAST.CDS.3448 or Carnobacterium_maltaromaticum_S39_bc39__testmultiplegenomes.RAST.CDS.3703 | -
Tagatose-bisphosphate aldolase | D-Tagatose 1,6-biphosphate ⇌ Dihydroxyacetone phosphate + Glyceraldehyde 3-phosphate | cytosol | 4.1.2.40 | Carnobacterium_maltaromaticum_S39_bc39__testmultiplegenomes.RAST.CDS.1236 or Carnobacterium_maltaromaticum_S39_bc39__testmultiplegenomes.RAST.CDS.3360 | -

Genes: Carnobacterium_maltaromaticum_S39_bc39__testmultiplegenomes.RAST.CDS.1046, Carnobacterium_maltaromaticum_S39_bc39__testmultiplegenomes.RAST.CDS.1051, Carnobacterium_maltaromaticum_S39_bc39__testmultiplegenomes.RAST.CDS.1050, Carnobacterium_maltaromaticum_S39_bc39__testmultiplegenomes.RAST.CDS.1049, Carnobacterium_maltaromaticum_S39_bc39__testmultiplegenomes.RAST.CDS.3448, Carnobacterium_maltaromaticum_S39_bc39__testmultiplegenomes.RAST.CDS.3703, Carnobacterium_maltaromaticum_S39_bc39__testmultiplegenomes.RAST.CDS.1064, Carnobacterium_maltaromaticum_S39_bc39__testmultiplegenomes.RAST.CDS.1068, Carnobacterium_maltaromaticum_S39_bc39__testmultiplegenomes.RAST.CDS.1066, Carnobacterium_maltaromaticum_S39_bc39__testmultiplegenomes.RAST.CDS.1069, Carnobacterium_maltaromaticum_S39_bc39__testmultiplegenomes.RAST.CDS.1065, Carnobacterium_maltaromaticum_S39_bc39__testmultiplegenomes.RAST.CDS.1236, Carnobacterium_maltaromaticum_S39_bc39__testmultiplegenomes.RAST.CDS.3360, Carnobacterium_maltaromaticum_S39_bc39__testmultiplegenomes.RAST.CDS.211, Carnobacterium_maltaromaticum_S39_bc39__testmultiplegenomes.RAST.CDS.4209, Carnobacterium_maltaromaticum_S39_bc39__testmultiplegenomes.RAST.CDS.1048, Carnobacterium_maltaromaticum_S39_bc39__testmultiplegenomes.RAST.CDS.3803, Carnobacterium_maltaromaticum_S39_bc39__testmultiplegenomes.RAST.CDS.1047

Subsystem: Galactose metabolism